Ubiquinone and other terpenoid-quinone biosynthesis in Alloprevotella tannerae ATCC 51259
Subsystem of AGORA 1.03 Alloprevotella tannerae ATCC 51259, a genome-scale metabolic model of Alloprevotella tannerae ATCC 51259. It holds 5 reactions.

- 2-Octaprenyl-6-methoxyphenol + 2 ATP + 3 H2O + NAD+ => 2-Octaprenyl-6-methoxy-1,4-benzoquinol + 2 ADP + 3 H+ + NADH + 2 phosphate in the cytosol. 2-octaprenyl-6-methoxyphenol hydroxylase (anaerobic), no gene assigned.
- 2-Octaprenyl-6-methoxy-1,4-benzoquinol + S-Adenosyl-L-methionine => 2-Octaprenyl-3-methyl-6-methoxy- 1,4-benzoquinol + S-Adenosyl-L-homocysteine + H+ in the cytosol. 2-Octaprenyl-6-methoxy-benzoquinol methylase (EC 2.1.1.201), no gene assigned.
- 2-Octaprenyl-3-methyl-6-methoxy- 1,4-benzoquinol + 2 ATP + 3 H2O + NAD+ => 2-Octaprenyl-3-methyl-5-hydroxy-6-methoxy-1,4-benzoquinol + 2 ADP + 3 H+ + NADH + 2 phosphate in the cytosol. 2-Octaprenyl-3-methyl-6-methoxy-1,4-benzoquinol hydroxylase (anaerobic), no gene assigned.
- 2-Octaprenyl-3-methyl-5-hydroxy-6-methoxy-1,4-benzoquinol + S-Adenosyl-L-methionine => S-Adenosyl-L-homocysteine + H+ + Ubiquinol-8 in the cytosol. 3-Dimethylubiquinonol 3-methyltransferase (EC 2.1.1.64), no gene assigned.
- 2-Octaprenylphenol + 2 ATP + 3 H2O + NAD+ => 2-Octaprenyl-6-hydroxyphenol + 2 ADP + 3 H+ + NADH + 2 phosphate in the cytosol. 2-Octaprenylphenol hydroxylase (anaerobic), no gene assigned.